A KEGG organism pathway
Organism: Alligator mississippiensis (American alligator) (Eukaryotes > Animals > Reptiles > Crocodylia) (part 10 of 14)
The steps and any description are KEGG's general ones. This genome's genes are matched to them by orthology.

## Further reactions
* L-Tryptophan <=> Indolepyruvate. L-Tryptophan + H2O + Oxygen <=> Indolepyruvate + Ammonia + Hydrogen peroxide (R00677, EC 1.4.3.2). Catalysed by L-amino-acid oxidase: 102565465, IL4I1.
* 3,4-Dihydroxyphenylacetaldehyde <=> 3,4-Dihydroxyphenylacetate. 3,4-Dihydroxyphenylacetaldehyde + NAD+ + H2O <=> 3,4-Dihydroxyphenylacetate + NADH + H+ (R03300, EC 1.2.1.5). Catalysed by aldehyde dehydrogenase (NAD(P)+): 102560126, ALDH3B1, 102560807.
* 3,4-Dihydroxyphenylacetaldehyde <=> 3,4-Dihydroxyphenylacetate. 3,4-Dihydroxyphenylacetaldehyde + NADP+ + H2O <=> 3,4-Dihydroxyphenylacetate + NADPH + H+ (R03302, EC 1.2.1.5). Catalysed by aldehyde dehydrogenase (NAD(P)+): 102560126, ALDH3B1, 102560807.
* L-Formylkynurenine <=> Formylanthranilate. L-Formylkynurenine + H2O <=> Formylanthranilate + L-Alanine (R03936, EC 3.7.1.3). Catalysed by kynureninase: KYNU.
* Formylanthranilate <=> Anthranilate. Formylanthranilate + H2O <=> Formate + Anthranilate (R00988, EC 3.5.1.9). Catalysed by arylformamidase: AFMID.
* Anthranilate <=> L-Kynurenine. L-Kynurenine + H2O <=> Anthranilate + L-Alanine (R00987, EC 3.7.1.3). Catalysed by kynureninase: KYNU.
* L-Kynurenine <=> 4-(2-Aminophenyl)-2,4-dioxobutanoate. L-Kynurenine + 2-Oxoglutarate <=> 4-(2-Aminophenyl)-2,4-dioxobutanoate + L-Glutamate (R01956, EC 2.6.1.7). Catalysed by kynurenine---oxoglutarate transaminase / cysteine-S-conjugate beta-lyase / glutamine---phenylpyruvate transaminase: KYAT1, KYAT3; kynurenine/2-aminoadipate aminotransferase: AADAT.
* 3-Hydroxyanthranilate <=> Cinnavalininate. 2 3-Hydroxyanthranilate + 4 Oxygen <=> Cinnavalininate + 2 Superoxide + 2 Hydrogen peroxide + 2 H+ (R02670, EC 1.11.1.6). Catalysed by catalase: CAT.
* Nicotinate D-ribonucleotide <=> Nicotinate. Nicotinate D-ribonucleotide + Diphosphate + ADP + Orthophosphate <=> Nicotinate + 5-Phospho-alpha-D-ribose 1-diphosphate + ATP + H2O + H+ (R01724, EC 6.3.4.21). Catalysed by nicotinate phosphoribosyltransferase: NAPRT (106737456).
* Nicotinamide <=> 1-Methylnicotinamide. S-Adenosyl-L-methionine + Nicotinamide + H+ <=> S-Adenosyl-L-homocysteine + 1-Methylnicotinamide (R01269, EC 2.1.1.1). Catalysed by nicotinamide N-methyltransferase: 102560500, NNMT (102572902).
* 1-Methylnicotinamide <=> N1-Methyl-4-pyridone-5-carboxamide. 1-Methylnicotinamide + Oxygen + H2O <=> N1-Methyl-4-pyridone-5-carboxamide + Hydrogen peroxide + H+ (R04085, EC 1.2.3.1). Catalysed by aldehyde oxidase: 102557817, 102558050, 102558282, AOX1.
* 1-Methylnicotinamide <=> N1-Methyl-2-pyridone-5-carboxamide. 1-Methylnicotinamide + Oxygen + H2O <=> N1-Methyl-2-pyridone-5-carboxamide + Hydrogen peroxide + H+ (R08408, EC 1.2.3.1). Catalysed by aldehyde oxidase: 102557817, 102558050, 102558282, AOX1.
* Nicotinate D-ribonucleotide <=> Deamino-NAD+. Deamino-NAD+ + H2O <=> AMP + Nicotinate D-ribonucleotide (R03004, EC 3.6.1.22, 3.6.1.9). Catalysed by ectonucleotide pyrophosphatase/phosphodiesterase family member 1/3: ENPP1, ENPP3; NAD+ diphosphatase: NUDT12 (102557743), NUDT13 (102558339).
* Nicotinate D-ribonucleotide <=> Nicotinate D-ribonucleoside. Nicotinate D-ribonucleotide + H2O <=> Nicotinate D-ribonucleoside + Orthophosphate (R03346, EC 3.1.3.5). Catalysed by 5'-nucleotidase: NT5C1B, NT5M, 102564249, NT5C1A, NT5C, NT5C2; 5'-nucleotidase: NT5E.
* Nicotinate D-ribonucleoside <=> Nicotinate. Nicotinate D-ribonucleoside + Orthophosphate <=> Nicotinate + alpha-D-Ribose 1-phosphate + H+ (R02295, EC 2.4.2.1). Catalysed by purine-nucleoside phosphorylase: PNP, 102575012.
* Nicotinate D-ribonucleotide <=> Nicotinate D-ribonucleoside. Nicotinate D-ribonucleotide + ADP <=> Nicotinate D-ribonucleoside + ATP (R03347, EC 2.7.1.173). Catalysed by nicotinamide/nicotinate riboside kinase: NMRK2 (102560288), NMRK1 (102567944), ITGB1BP3 (102571069).
* NAD+ <=> Nicotinamide. NAD+ + H2O <=> Nicotinamide + ADP-ribose (R00102, EC 3.2.2.6). Catalysed by ADP-ribosyl cyclase 2: BST1 (102559494); NAD(+) hydrolase SARM1: SARM1 (102573830).
* NAD+ <=> NADP+. ATP + NAD+ <=> ADP + NADP+ (R00104, EC 2.7.1.23). Catalysed by NAD+ kinase: NADK2 (102559802), NADK (102570225).
* NAD+ <=> Nicotinamide. NAD+ + Histone N6-acetyl-L-lysine + H2O <=> Nicotinamide + Histone-L-lysine + O-Acetyl-ADP-ribose + H+ (R10633, EC 2.3.1.286). Catalysed by NAD-dependent protein deacetylase sirtuin 1: SIRT1 (102561292); NAD-dependent protein deacetylase sirtuin 2: SIRT2 (102560050); NAD-dependent protein deacetylase sirtuin 3: SIRT3 (102562277); NAD-dependent protein deacetylase/lipoamidase sirtuin 4: SIRT4 (102558286); NAD-dependent protein deacetylase sirtuin 5: SIRT5 (102570727); NAD-dependent protein deacetylase sirtuin 6: SIRT6 (102558981); NAD-dependent protein deacetylase sirtuin 7: SIRT7 (102562811).
* NAD+ <=> Nicotinamide. NAD+ + Protein N6-acetyl-L-lysine + H2O <=> Nicotinamide + Protein lysine + O-Acetyl-ADP-ribose + H+ (R10634, EC 2.3.1.286). Catalysed by NAD-dependent protein deacetylase sirtuin 1: SIRT1; NAD-dependent protein deacetylase sirtuin 2: SIRT2; NAD-dependent protein deacetylase sirtuin 3: SIRT3; NAD-dependent protein deacetylase/lipoamidase sirtuin 4: SIRT4; NAD-dependent protein deacetylase sirtuin 5: SIRT5; NAD-dependent protein deacetylase sirtuin 6: SIRT6; NAD-dependent protein deacetylase sirtuin 7: SIRT7.
* NAD+ <=> NADP+. NADPH + NAD+ + H+ <=> NADP+ + NADH + H+ (R13176, EC 7.1.1.1). Catalysed by proton-translocating NAD(P)+ transhydrogenase: NNT (102561864), 102565872.
* dGDP <=> dGTP. dGTP + Pyruvate <=> dGDP + Phosphoenolpyruvate (R01858, EC 2.7.1.40). Catalysed by pyruvate kinase: PKM; pyruvate kinase isozymes R/L: PKLR.
* dGDP <=> dGMP. ATP + dGMP <=> ADP + dGDP (R02090, EC 2.7.4.8). Catalysed by guanylate kinase: GUK1.
* dCDP <=> dCMP. ATP + dCMP <=> ADP + dCDP (R01665, EC 2.7.4.14). Catalysed by UMP-CMP kinase: CMPK1; UMP-CMP kinase 2, mitochondrial: CMPK2.
* Links Enzyme N6-(lipoyl)lysine + 4-Methyl-2-oxopentanoate and [Dihydrolipoyllysine-residue (2-methylpropanoyl)transferase] S-(3-methylbutanoyl)dihydrolipoyllysine. 4-Methyl-2-oxopentanoate + Enzyme N6-(lipoyl)lysine <=> [Dihydrolipoyllysine-residue (2-methylpropanoyl)transferase] S-(3-methylbutanoyl)dihydrolipoyllysine + CO2 (R01702, EC 1.2.4.4). Catalysed by 2-oxoisovalerate dehydrogenase E1 component subunit alpha: BCKDHA; 2-oxoisovalerate dehydrogenase E1 component subunit beta: BCKDHB.
* L-Arginine <=> N(omega)-Hydroxyarginine. L-Arginine + Oxygen + NADPH + H+ <=> N(omega)-Hydroxyarginine + NADP+ + H2O (R00558, EC 1.14.13.39). Catalysed by nitric-oxide synthase, brain: NOS1 (102561243); nitric-oxide synthase, inducible: NOS2 (106737013); nitric-oxide synthase, endothelial: NOS3 (102575253).
* N(omega)-Hydroxyarginine <=> Nitric oxide. NADPH + 2 N(omega)-Hydroxyarginine + 2 Oxygen + H+ <=> NADP+ + 2 Nitric oxide + 2 L-Citrulline + 2 H2O (R00111, EC 1.14.13.39). Catalysed by nitric-oxide synthase, brain: NOS1; nitric-oxide synthase, inducible: NOS2; nitric-oxide synthase, endothelial: NOS3.
* 4-Guanidinobutanoate <=> 4-Aminobutanoate. L-Arginine + 4-Aminobutanoate <=> L-Ornithine + 4-Guanidinobutanoate (R01989, EC 2.1.4.1). Catalysed by glycine amidinotransferase: GATM.
* 4-Aminobutanoate <=> Homocarnosine. ATP + L-Histidine + 4-Aminobutanoate <=> ADP + Orthophosphate + Homocarnosine (R01991, EC 6.3.2.11). Catalysed by carnosine synthase: CARNS1.
* 4-Aminobutanoate <=> Homocarnosine. Homocarnosine + H2O <=> 4-Aminobutanoate + L-Histidine (R01992, EC 3.4.13.18, 3.4.13.20). Catalysed by beta-Ala-His dipeptidase: CNDP1; cytosolic nonspecific dipeptidase: 102560010, CNDP2.
* 4-Guanidinobutanoate <=> 4-Aminobutanoate. 4-Guanidinobutanoate + H2O <=> 4-Aminobutanoate + Urea (R01990, EC 3.5.3.7). Catalysed by taurocyamine/4-guanidinobutanoate/3-guanidinopropanoate hydrolase: AGMAT (102575143).
* D-Arginine <=> 5-Guanidino-2-oxopentanoate. D-Arginine + H2O + Oxygen <=> 5-Guanidino-2-oxopentanoate + Ammonia + Hydrogen peroxide (R02923, EC 1.4.3.3). Catalysed by D-amino-acid oxidase: DAO.
* L-Citrulline <=> L-Arginine. 2 L-Arginine + 4 Oxygen + 3 NADPH + 3 H+ <=> 2 Nitric oxide + 2 L-Citrulline + 3 NADP+ + 4 H2O (R00557, EC 1.14.13.39). Catalysed by nitric-oxide synthase, brain: NOS1; nitric-oxide synthase, inducible: NOS2; nitric-oxide synthase, endothelial: NOS3.
* Pyridoxal phosphate <=> Pyridoxamine phosphate. Pyridoxamine phosphate + H2O + Oxygen <=> Pyridoxal phosphate + Ammonia + Hydrogen peroxide (R00277, EC 1.4.3.5). Catalysed by pyridoxamine 5'-phosphate oxidase: PNPO.
* Pyridoxamine phosphate <=> Pyridoxamine. ATP + Pyridoxamine <=> ADP + Pyridoxamine phosphate (R02493, EC 2.7.1.35). Catalysed by pyridoxine kinase: PDXK.
* Pyridoxamine phosphate <=> Pyridoxamine. Pyridoxamine + Orthophosphate <=> Pyridoxamine phosphate + H2O (R02494, EC 3.1.3.74). Catalysed by pyridoxal phosphatase: PDXP; pyridoxal phosphate phosphatase PHOSPHO2: PHOSPHO2.
* D-Gluconic acid <=> D-Glucono-1,5-lactone. D-Glucono-1,5-lactone + H2O <=> D-Gluconic acid (R01519, EC 3.1.1.17). Catalysed by gluconolactonase: 102563786, RGN.
* D-Gluconic acid <=> 6-Phospho-D-gluconate. ATP + D-Gluconic acid <=> ADP + 6-Phospho-D-gluconate (R01737, EC 2.7.1.12). Catalysed by gluconokinase: IDNK (102575899).
* Tryptamine <=> Indole-3-acetaldehyde. Tryptamine + H2O + Oxygen <=> Indole-3-acetaldehyde + Ammonia + Hydrogen peroxide (R02173, EC 1.4.3.22, 1.4.3.4). Catalysed by monoamine oxidase: MAOA, MAOB; diamine oxidase: AOC1 (102569229).
* Pregnenolone <=> 3beta-Hydroxypregn-5-en-20-one sulfate. Pregnenolone + Sulfate <=> 3beta-Hydroxypregn-5-en-20-one sulfate + H2O (R08942, EC 3.1.6.2). Catalysed by steryl-sulfatase: STS.
* Pregnenolone <=> 3beta-Hydroxypregn-5-en-20-one sulfate. Pregnenolone + 3'-Phosphoadenylyl sulfate <=> 3beta-Hydroxypregn-5-en-20-one sulfate + Adenosine 3',5'-bisphosphate (R08978, EC 2.8.2.2). Catalysed by alcohol sulfotransferase: SULT2B1.
* 17alpha-Hydroxyprogesterone <=> Androstenedione. 17alpha-Hydroxyprogesterone + [Reduced NADPH---hemoprotein reductase] + Oxygen <=> Androstenedione + Acetate + [Oxidized NADPH---hemoprotein reductase] + H2O (R08518, EC 1.14.14.32). Catalysed by steroid 17alpha-monooxygenase / 17alpha-hydroxyprogesterone deacetylase: CYP17A1.
* Androstenedione <=> 11beta-Hydroxyandrost-4-ene-3,17-dione. 2 Reduced adrenal ferredoxin + Androstenedione + Oxygen + 2 H+ <=> 11beta-Hydroxyandrost-4-ene-3,17-dione + 2 Oxidized adrenal ferredoxin + H2O (R02725, EC 1.14.15.4). Catalysed by steroid 11beta-monooxygenase: CYP11B1.
* 11beta-Hydroxyandrost-4-ene-3,17-dione <=> Adrenosterone. 11beta-Hydroxyandrost-4-ene-3,17-dione + NADP+ <=> Adrenosterone + NADPH + H+ (R04758, EC 1.1.1.146). Catalysed by corticosteroid 11-beta-dehydrogenase isozyme 1: HSD11B1L, HSD11B1.
* Androstenedione <=> 5alpha-Androstane-3,17-dione. 5alpha-Androstane-3,17-dione + NADP+ <=> Androstenedione + NADPH + H+ (R10242, EC 1.3.1.22). Catalysed by 3-oxo-5-alpha-steroid 4-dehydrogenase 1: SRD5A1; 3-oxo-5-alpha-steroid 4-dehydrogenase 2: SRD5A2; 3-oxo-5-alpha-steroid 4-dehydrogenase 3 / polyprenol reductase: SRD5A3.
* 5alpha-Androstane-3,17-dione <=> Dihydrotestosterone. 5alpha-Androstane-3,17-dione + NADPH + H+ <=> Dihydrotestosterone + NADP+ (R13220, EC 1.1.1.64). Catalysed by testosterone 17beta-dehydrogenase (NADP+): HSD17B3.
* Androsterone <=> 5alpha-Androstane-3,17-dione. Androsterone + NAD+ <=> 5alpha-Androstane-3,17-dione + NADH + H+ (R02476, EC 1.1.1.239, 1.1.1.-). Catalysed by 17beta-estradiol 17-dehydrogenase / all-trans-retinol dehydrogenase (NAD+) / 3alpha(17beta)-hydroxysteroid dehydrogenase (NAD+): 102567845; 11-cis-retinol dehydrogenase / 3alpha-hydroxysteroid dehydrogenase: RDH5; retinol dehydrogenase / 3alpha-hydroxysteroid dehydrogenase: DHRS9.
* Androsterone <=> Androsterone glucuronide. Androsterone + UDP-glucuronate <=> Androsterone glucuronide + UDP (R02478, EC 2.4.1.17). Catalysed by glucuronosyltransferase: UGT1A1, UGT2A3.
* Progesterone <=> 5beta-Pregnane-3,20-dione. 5beta-Pregnane-3,20-dione + Acceptor <=> Progesterone + Reduced acceptor (R02215, EC 1.3.99.6). Catalysed by 3-oxo-5-beta-steroid 4-dehydrogenase: AKR1D1.
* Progesterone <=> 11beta-Hydroxyprogesterone. Progesterone + 2 Reduced ferredoxin + Oxygen + 2 H+ <=> 11beta-Hydroxyprogesterone + 2 Oxidized ferredoxin + H2O (R02218, EC 1.14.15.4). Catalysed by steroid 11beta-monooxygenase: CYP11B1.
* 11beta-Hydroxyprogesterone <=> Corticosterone. 11beta-Hydroxyprogesterone + [Reduced NADPH---hemoprotein reductase] + Oxygen <=> Corticosterone + [Oxidized NADPH---hemoprotein reductase] + H2O (R03849, EC 1.14.14.16). Catalysed by steroid 21-monooxygenase: CYP21A2.
* Progesterone <=> 5beta-Pregnane-3,20-dione. Progesterone + NADPH + H+ <=> 5beta-Pregnane-3,20-dione + NADP+ (R02219, EC 1.3.1.3). Catalysed by 3-oxo-5-beta-steroid 4-dehydrogenase: AKR1D1.
* Dehydroepiandrosterone <=> Dehydroepiandrosterone sulfate. Dehydroepiandrosterone sulfate + H2O <=> Dehydroepiandrosterone + Sulfate (R03404, EC 3.1.6.2). Catalysed by steryl-sulfatase: STS.
* Dehydroepiandrosterone <=> Dehydroepiandrosterone sulfate. 3'-Phosphoadenylyl sulfate + Dehydroepiandrosterone <=> Adenosine 3',5'-bisphosphate + Dehydroepiandrosterone sulfate (R03405, EC 2.8.2.2). Catalysed by alcohol sulfotransferase: SULT2B1.
* Estrone <=> Estradiol-17beta. Estradiol-17beta + NAD+ <=> Estrone + NADH + H+ (R02352, EC 1.1.1.62). Catalysed by 17beta-estradiol 17-dehydrogenase: HSD17B1 (102564718); 17beta-estradiol 17-dehydrogenase / very-long-chain 3-oxoacyl-CoA reductase: HSD17B12 (102559362); 17beta-estradiol 17-dehydrogenase / 3alpha(17beta)-hydroxysteroid dehydrogenase (NAD+): HSD17B2; 17beta-estradiol 17-dehydrogenase / all-trans-retinol dehydrogenase (NAD+) / 3alpha(17beta)-hydroxysteroid dehydrogenase (NAD+): 102567845; 17beta-estradiol 17-dehydrogenase / 3alpha(17beta)-hydroxysteroid dehydrogenase (NAD+) / 3-oxoacyl-[acyl-carrier protein] reductase alpha subunit: HSD17B8; 17beta-estradiol 17-dehydrogenase / 3beta-hydroxysteroid 3-dehydrogenase: HSD17B7.
* Estradiol-17beta <=> 19-Oxotestosterone. 19-Oxotestosterone + Oxygen + [Reduced NADPH---hemoprotein reductase] <=> Estradiol-17beta + Formate + [Oxidized NADPH---hemoprotein reductase] + H2O (R03087, EC 1.14.14.14). Catalysed by aromatase: CYP19A1.
* 19-Oxotestosterone <=> 19-Hydroxytestosterone. 19-Hydroxytestosterone + [Reduced NADPH---hemoprotein reductase] + Oxygen <=> 19-Oxotestosterone + [Oxidized NADPH---hemoprotein reductase] + 2 H2O (R04761, EC 1.14.14.14). Catalysed by aromatase: CYP19A1.
* 19-Hydroxytestosterone <=> Testosterone. Testosterone + [Reduced NADPH---hemoprotein reductase] + Oxygen <=> 19-Hydroxytestosterone + [Oxidized NADPH---hemoprotein reductase] + H2O (R02501, EC 1.14.14.14). Catalysed by aromatase: CYP19A1.
* Testosterone <=> Androstenediol. Testosterone + H+ + NADH <=> Androstenediol + NAD+ (R02499, EC 1.1.1.145, 5.3.3.1). Catalysed by 3beta-hydroxy-Delta5-steroid dehydrogenase / steroid Delta-isomerase: HSD3B1.
* Estriol <=> 16alpha-Hydroxyestrone. Estriol + NAD+ <=> 16alpha-Hydroxyestrone + NADH + H+ (R04681, EC 1.1.1.62). Catalysed by 17beta-estradiol 17-dehydrogenase: HSD17B1; 17beta-estradiol 17-dehydrogenase / very-long-chain 3-oxoacyl-CoA reductase: HSD17B12; 17beta-estradiol 17-dehydrogenase / 3alpha(17beta)-hydroxysteroid dehydrogenase (NAD+): HSD17B2; 17beta-estradiol 17-dehydrogenase / all-trans-retinol dehydrogenase (NAD+) / 3alpha(17beta)-hydroxysteroid dehydrogenase (NAD+): 102567845; 17beta-estradiol 17-dehydrogenase / 3alpha(17beta)-hydroxysteroid dehydrogenase (NAD+) / 3-oxoacyl-[acyl-carrier protein] reductase alpha subunit: HSD17B8; 17beta-estradiol 17-dehydrogenase / 3beta-hydroxysteroid 3-dehydrogenase: HSD17B7.
* Estriol <=> 16alpha-Hydroxyestrone. Estriol + NADP+ <=> 16alpha-Hydroxyestrone + NADPH + H+ (R04682, EC 1.1.1.62). Catalysed by 17beta-estradiol 17-dehydrogenase: HSD17B1; 17beta-estradiol 17-dehydrogenase / very-long-chain 3-oxoacyl-CoA reductase: HSD17B12; 17beta-estradiol 17-dehydrogenase / 3alpha(17beta)-hydroxysteroid dehydrogenase (NAD+): HSD17B2; 17beta-estradiol 17-dehydrogenase / all-trans-retinol dehydrogenase (NAD+) / 3alpha(17beta)-hydroxysteroid dehydrogenase (NAD+): 102567845; 17beta-estradiol 17-dehydrogenase / 3alpha(17beta)-hydroxysteroid dehydrogenase (NAD+) / 3-oxoacyl-[acyl-carrier protein] reductase alpha subunit: HSD17B8; 17beta-estradiol 17-dehydrogenase / 3beta-hydroxysteroid 3-dehydrogenase: HSD17B7.
* Estrone <=> Estradiol-17beta. Estradiol-17beta + NADP+ <=> Estrone + NADPH + H+ (R02353, EC 1.1.1.62). Catalysed by 17beta-estradiol 17-dehydrogenase: HSD17B1; 17beta-estradiol 17-dehydrogenase / very-long-chain 3-oxoacyl-CoA reductase: HSD17B12; 17beta-estradiol 17-dehydrogenase / 3alpha(17beta)-hydroxysteroid dehydrogenase (NAD+): HSD17B2; 17beta-estradiol 17-dehydrogenase / all-trans-retinol dehydrogenase (NAD+) / 3alpha(17beta)-hydroxysteroid dehydrogenase (NAD+): 102567845; 17beta-estradiol 17-dehydrogenase / 3alpha(17beta)-hydroxysteroid dehydrogenase (NAD+) / 3-oxoacyl-[acyl-carrier protein] reductase alpha subunit: HSD17B8; 17beta-estradiol 17-dehydrogenase / 3beta-hydroxysteroid 3-dehydrogenase: HSD17B7.
* Estrone <=> 16alpha-Hydroxyestrone. Estrone + H+ + Oxygen + NADPH <=> 16alpha-Hydroxyestrone + NADP+ + H2O (R02356, EC 1.14.14.1). Catalysed by cytochrome P450 family 3 subfamily A: CYP3A, 102570712.
* Thymine <=> Thymidine. Thymidine + Orthophosphate <=> Thymine + 2-Deoxy-D-ribose 1-phosphate (R01570, EC 2.4.2.4). Catalysed by thymidine phosphorylase: TYMP (102575937).
* Thymidine <=> dTMP. ATP + Thymidine <=> ADP + dTMP (R01567, EC 2.7.1.21). Catalysed by thymidine kinase: TK2 (102564516), TK1 (102568786).
* dTMP <=> dTDP. dTDP + H2O <=> dTMP + Orthophosphate (R02092, EC 3.6.1.5). Catalysed by apyrase: ENTPD8, 102564208, ENTPD1, ENTPD3, 106737136.
* dTDP <=> dTTP. dTTP + H2O <=> dTDP + Orthophosphate (R02095, EC 3.6.1.5). Catalysed by apyrase: ENTPD8, 102564208, ENTPD1, ENTPD3, 106737136.
* dTTP <=> dTMP. dTTP + H2O <=> dTMP + Diphosphate (R11323, EC 3.6.1.9, 3.6.1.-). Catalysed by ectonucleotide pyrophosphatase/phosphodiesterase family member 1/3: ENPP1, ENPP3; putative bifunctional nucleoside triphosphate pyrophosphatase / methyltransferase: ASMTL.
* Thymidine <=> dTMP. dTMP + H2O <=> Thymidine + Orthophosphate (R01569, EC 3.1.3.5, 3.1.3.89). Catalysed by 5'-nucleotidase: NT5C1B, NT5M, 102564249, NT5C1A, NT5C, NT5C2; 5'-deoxynucleotidase: HDDC2; 5'-nucleotidase: NT5E.
* iGb3-Cer + UDP-N-acetyl-D-galactosamine <=> iGb4-Cer. UDP-N-acetyl-D-galactosamine + iGb3-Cer <=> UDP + iGb4-Cer (R11321, EC 2.4.1.79). Catalysed by galactosylgalactosylglucosylceramide beta-D-acetylgalactosaminyltransferase: B3GALNT1.
* iGb4-Cer + UDP-N-acetyl-D-galactosamine <=> (Gal)2 (GalNAc)2 (Glc)1 (Cer)1. UDP-N-acetyl-D-galactosamine + iGb4-Cer <=> UDP + G02977 (R11322, EC 2.4.1.88). Catalysed by globoside alpha-N-acetylgalactosaminyltransferase: GBGT1 (102565956).
* Thomsen-Friedenreich antigen <=> Sialyl T antigen. CMP-N-acetylneuraminate + Thomsen-Friedenreich antigen <=> CMP + Sialyl T antigen (R05913, EC 2.4.3.4). Catalysed by beta-galactoside alpha-2,3-sialyltransferase (sialyltransferase 4A): ST3GAL1 (102572981); beta-galactoside alpha-2,3-sialyltransferase (sialyltransferase 4B): ST3GAL2 (102570740).
* Sialyl T antigen <=> (Gal)1 (GalNAc)1 (Neu5Ac)2 (Ser/Thr)1. CMP-N-acetylneuraminate + Sialyl T antigen <=> CMP + G00027 (R05914, EC 2.4.3.3, 2.4.3.7). Catalysed by N-acetylgalactosaminide alpha-2,6-sialyltransferase (sialyltransferase 7C): MSH4 (102576099); N-acetylgalactosaminide alpha-2,6-sialyltransferase (sialyltransferase 7D): ST6GALNAC4 (102575154); alpha-N-acetylgalactosaminide alpha-2,6-sialyltransferase (sialyltransferase 7A): ST6GALNAC1 (102567931); alpha-N-acetylgalactosaminide alpha-2,6-sialyltransferase (sialyltransferase 7B): ST6GALNAC2 (102568170), 102575229.
* (GalNAc)1 (GlcNAc)1 (Ser/Thr)1 <=> (Gal)1 (GalNAc)1 (GlcNAc)1 (Ser/Thr)1. UDP-D-galactose + G00031 <=> UDP + G00032 (R07628, EC 2.4.1.-). Catalysed by beta-1,4-galactosyltransferase 5: B4GALT5.
* Biotin <=> Biotinyl-5'-AMP. ATP + Biotin <=> Diphosphate + Biotinyl-5'-AMP (R01074, EC 6.3.4.10, 6.3.4.11, 6.3.4.15, 6.3.4.9). Catalysed by biotin---protein ligase: HLCS (102565173).
* Biotinyl-5'-AMP <=> Holo-[carboxylase]. Biotinyl-5'-AMP + Apo-[carboxylase] <=> AMP + Holo-[carboxylase] (R05145, EC 6.3.4.10, 6.3.4.11, 6.3.4.15, 6.3.4.9). Catalysed by biotin---protein ligase: HLCS.
* HCO3- <=> CO2. HCO3- + H+ <=> CO2 + H2O (R10092, EC 4.2.1.1). Catalysed by carbonic anhydrase: CA6 (102558316), 102559895, 102560739, CA13 (102561208); carbonic anhydrase 2: CA2 (102559447); carbonic anhydrase 4: CA4 (102562830), 102565572.
* Starch <=> alpha-D-Glucose. Starch + H2O <=> D-Glucose + Starch (R01790, EC 3.2.1.3). Catalysed by maltase-glucoamylase: SI.
* Maltose <=> D-Glucose. Maltose + H2O <=> 2 D-Glucose (R00028, EC 3.2.1.20). Catalysed by maltase-glucoamylase: SI; lysosomal alpha-glucosidase: 102572123, GAA; neutral alpha-glucosidase C: GANC.
* S-Adenosyl-L-homocysteine <=> S-Adenosyl-L-methionine. S-Adenosyl-L-methionine + Glycine <=> S-Adenosyl-L-homocysteine + Sarcosine (R00367, EC 2.1.1.20). Catalysed by glycine N-methyltransferase: GNMT (102566047).
* 6-Pyruvoyltetrahydropterin <=> 6-Lactoyl-5,6,7,8-tetrahydropterin. 6-Lactoyl-5,6,7,8-tetrahydropterin + NADP+ <=> 6-Pyruvoyltetrahydropterin + NADPH + H+ (R04285, EC 1.1.1.184, 1.1.1.21). Catalysed by aldehyde reductase: 102567910, AKR1B1; carbonyl reductase 1: CBR1 (102575087).
* 6-Lactoyl-5,6,7,8-tetrahydropterin <=> Tetrahydrobiopterin. Tetrahydrobiopterin + NADP+ <=> 6-Lactoyl-5,6,7,8-tetrahydropterin + NADPH + H+ (R01813, EC 1.1.1.153). Catalysed by sepiapterin reductase: SPR.
* Tetrahydrobiopterin <=> Dihydrobiopterin. Dihydrobiopterin + NADH + H+ <=> Tetrahydrobiopterin + NAD+ (R01793, EC 1.5.1.34). Catalysed by dihydropteridine reductase: QDPR (102561245).
* 7,8-Dihydrobiopterin <=> Sepiapterin. 7,8-Dihydrobiopterin + NADP+ <=> Sepiapterin + NADPH + H+ (R02975, EC 1.1.1.153, 1.1.1.184). Catalysed by sepiapterin reductase: SPR; carbonyl reductase 1: CBR1.
* Tetrahydrobiopterin <=> Dihydrobiopterin. Dihydrobiopterin + NADPH + H+ <=> Tetrahydrobiopterin + NADP+ (R01794, EC 1.5.1.34). Catalysed by dihydropteridine reductase: QDPR.
* Tetrahydrobiopterin <=> 4a-Hydroxytetrahydrobiopterin. L-Phenylalanine + Tetrahydrobiopterin + Oxygen <=> L-Tyrosine + 4a-Hydroxytetrahydrobiopterin (R07211, EC 1.14.16.1). Catalysed by phenylalanine-4-hydroxylase: PAH.
* 4a-Hydroxytetrahydrobiopterin <=> Dihydrobiopterin. 4a-Hydroxytetrahydrobiopterin <=> Dihydrobiopterin + H2O (R04734, EC 4.2.1.96). Catalysed by 4a-hydroxytetrahydrobiopterin dehydratase: PCBD2 (102561068), PCBD1 (102574554).
* Tetrahydrobiopterin <=> 4a-Hydroxytetrahydrobiopterin. L-Tryptophan + Tetrahydrobiopterin + Oxygen <=> 5-Hydroxy-L-tryptophan + 4a-Hydroxytetrahydrobiopterin (R07213, EC 1.14.16.4). Catalysed by tryptophan 5-monooxygenase: TPH1, TPH2.
* Tetrahydrobiopterin <=> 6-(1'-Hydroxy-2'-oxopropyl)-tetrahydropterin. Tetrahydrobiopterin + NADP+ <=> 6-(1'-Hydroxy-2'-oxopropyl)-tetrahydropterin + NADPH + H+ (R11764, EC 1.1.1.21). Catalysed by aldehyde reductase: 102567910, AKR1B1.
* 6-(1'-Hydroxy-2'-oxopropyl)-tetrahydropterin <=> 6-Pyruvoyltetrahydropterin. 6-(1'-Hydroxy-2'-oxopropyl)-tetrahydropterin + NADP+ <=> 6-Pyruvoyltetrahydropterin + NADPH + H+ (R11763, EC 1.1.1.153). Catalysed by sepiapterin reductase: SPR.
* Tetrahydrobiopterin <=> 7,8-Dihydrobiopterin. Tetrahydrobiopterin + NADP+ <=> 7,8-Dihydrobiopterin + NADPH + H+ (R11765, EC 1.5.1.3). Catalysed by dihydrofolate reductase: DHFR.
* Naringenin <=> Naringenin 7-O-beta-D-glucoside. Naringenin 7-O-beta-D-glucoside + H2O <=> Naringenin + beta-D-Glucose (R13081, EC 3.2.1.21). Catalysed by beta-glucosidase: 102561772.
* N-Acetylneuraminate <=> N-Acetyl-D-mannosamine. N-Acetylneuraminate <=> N-Acetyl-D-mannosamine + Pyruvate (R01811, EC 4.1.3.3). Catalysed by N-acetylneuraminate lyase: NPL (102560627).
* Tyramine <=> 4-Hydroxyphenylacetaldehyde. Tyramine + H2O + Oxygen <=> 4-Hydroxyphenylacetaldehyde + Ammonia + Hydrogen peroxide (R02382, EC 1.4.3.21, 1.4.3.4). Catalysed by monoamine oxidase: MAOA, MAOB; primary-amine oxidase: AOC3, 102576651, 106737122.
* Very-long-chain acyl-CoA <=> Very-long-chain trans-2,3-dehydroacyl-CoA. Very-long-chain acyl-CoA + NADP+ <=> Very-long-chain trans-2,3-dehydroacyl-CoA + NADPH + H+ (R10828, EC 1.3.1.93). Catalysed by very-long-chain enoyl-CoA reductase: TECR (102559187), 102575131.
* 1,3-Diaminopropane <=> 3-Aminopropanal. 1,3-Diaminopropane + Oxygen + H2O <=> 3-Aminopropanal + Ammonia + Hydrogen peroxide (R03139, EC 1.4.3.21). Catalysed by primary-amine oxidase: AOC3, 102576651, 106737122.
* (S)-4-Hydroxymandelonitrile <=> Dhurrin. Dhurrin + H2O <=> (S)-4-Hydroxymandelonitrile + beta-D-Glucose (R10035, EC 3.2.1.21). Catalysed by beta-glucosidase: 102561772.
* Sphinganine <=> Sphinganine 1-phosphate. ATP + Sphinganine <=> ADP + Sphinganine 1-phosphate (R02976, EC 2.7.1.91). Catalysed by sphingosine kinase: SPHK1, SPHK2.
* Sphinganine 1-phosphate <=> Ethanolamine phosphate. Sphinganine 1-phosphate <=> Ethanolamine phosphate + Hexadecanal (R02464, EC 4.1.2.27). Catalysed by sphinganine-1-phosphate aldolase: SGPL1.
* Ethanolamine phosphate <=> Acetaldehyde. Ethanolamine phosphate + H2O <=> Acetaldehyde + Ammonia + Orthophosphate (R00748, EC 4.2.3.2). Catalysed by ethanolamine-phosphate phospho-lyase: ETNPPL (106736641).
* Sphinganine <=> Dihydroceramide. Dihydroceramide + H2O <=> Fatty acid + Sphinganine (R06518, EC 3.5.1.23). Catalysed by dihydroceramidase: ACER3 (102568537); acid ceramidase: ASAH1; neutral ceramidase: ASAH2.
* Sphinganine <=> Sphinganine 1-phosphate. Sphinganine 1-phosphate + H2O <=> Sphinganine + Orthophosphate (R06520, EC 3.1.3.4). Catalysed by phospholipid phosphatase: PLPP1, TUBB4A, PLPP3, PLPP2; sphingosine-1-phosphate phosphatase 1: SGPP1 (102576958); sphingosine-1-phosphate phosphotase 2: SGPP2 (102557931).
* Phytosphingosine <=> Phytoceramide. Phytoceramide + H2O <=> Fatty acid + Phytosphingosine (R06528, EC 3.5.1.23). Catalysed by acid ceramidase: ASAH1; neutral ceramidase: ASAH2.
* N-Acylsphingosine <=> Ceramide 1-phosphate. ATP + N-Acylsphingosine <=> ADP + Ceramide 1-phosphate (R01495, EC 2.7.1.138). Catalysed by ceramide kinase: CERK (102562077).
* N-Acylsphingosine <=> Sphingosine. Acyl-CoA + Sphingosine <=> CoA + N-Acylsphingosine (R01496, EC 2.3.1.291, 2.3.1.297, 2.3.1.298, 2.3.1.299). Catalysed by sphingoid base N-stearoyltransferase: CERS1; sphingoid base N-palmitoyltransferase: CERS6, CERS5; very-long-chain ceramide synthase: CERS2, CERS4; very-long-chain ceramide synthase / ultra-long-chain ceramide synthase: CERS3.
* Sphingosine <=> Psychosine. UDP-alpha-D-galactose + Sphingosine <=> UDP + Psychosine (R01928, EC 2.4.1.47). Catalysed by ceramide galactosyltransferase: 102574992, UGT8.
* Sphingosine <=> Sphingosine 1-phosphate. Sphingosine 1-phosphate + H2O <=> Sphingosine + Orthophosphate (R06521, EC 3.1.3.4). Catalysed by phospholipid phosphatase: PLPP1, TUBB4A, PLPP3, PLPP2; sphingosine-1-phosphate phosphatase 1: SGPP1; sphingosine-1-phosphate phosphotase 2: SGPP2.
* Sphingosine <=> Psychosine. Psychosine + H2O <=> D-Galactose + Sphingosine (R13179, EC 3.2.1.46). Catalysed by galactosylceramidase: GALC (102575324).
* N-Acylsphingosine <=> Glucosylceramide. Glucosylceramide + H2O <=> D-Glucose + N-Acylsphingosine (R01498, EC 3.2.1.45). Catalysed by glucosylceramidase: GBA1 (102565590), 102572708, 106739741; non-lysosomal glucosylceramidase: GBA2 (102559088).
* N-Acylsphingosine <=> Sphingomyelin. Sphingomyelin + H2O <=> N-Acylsphingosine + Choline phosphate (R02541, EC 3.1.4.12). Catalysed by sphingomyelin phosphodiesterase: SMPD1 (106740329); sphingomyelin phosphodiesterase 2: SMPD2 (102564237); sphingomyelin phosphodiesterase 3: SMPD3 (102571628); sphingomyelin phosphodiesterase 4: SMPD4 (102558342); ectonucleotide pyrophosphatase/phosphodiesterase family member 7: 102557795, ENPP7 (102558419).

The pathway described above: Metabolic pathways - Alligator mississippiensis (American alligator)
KEGG pathway amj01100
